gamma-hexachlorocyclohexane degradation in an organism or community that the file does not name
Subsystem of metabolic-reactions (AgileBioFoundry/synelcyc), a genome-scale metabolic model of an organism or community that the file does not name. It holds 3 reactions.
The model file names no subsystems; reactions are grouped by the subsystem or pathway that their identifiers have in BiGG, VMH, KEGG or MetaCyc, so a group may be only a fragment of its pathway.

1. 1,3,4,6-Tetrachloro-1,4-cyclohexadiene chlorohydrolase (LINB1-RXN), EC 3.8.1.5
   1,3,4,6-tetrachloro-1,4-cyclohexadiene + H2O <-> H+ + 2,4,5-trichloro-2,5-cyclohexadiene-1-diol + chloride  (CCO-CYTOSOL)
   KEGG R05369

2. rxn03671 (LINB2-RXN), EC 3.8.1.5
   2,4,5-trichloro-2,5-cyclohexadiene-1-diol + H2O <-> H+ + 2,5-dichloro-2,5-cyclohexadiene-1,4-diol + chloride  (CCO-CYTOSOL)
   KEGG R05370

3. rxn03780 (LINBBSPON-RXN)
   2,4,5-trichloro-2,5-cyclohexadiene-1-diol -> 2 H+ + 2,5-dichlorophenol + chloride  (CCO-CYTOSOL)
   KEGG R05484